Valine, leucine, and isoleucine metabolism in Escherichia coli ARS4 2123
Subsystem of AGORA2 Escherichia coli ARS4 2123, a genome-scale metabolic model of Escherichia coli ARS4 2123, version 2.01. It holds 33 reactions and 37 genes.

1. acyl-CoA dehydrogenase (Isobutiryl-CoA) (ACOADH2), EC 1.3.8.1
   2 isobutyryl-CoA(4-) + O2 → 2 2-Methylprop-2-enoyl-CoA + 2 H2O  (cytosol)
   Genes: ECARS42123_RS21680
   MetaNetX MNXR428

2. (2S)-alpha-Leucine 2,3-aminomutase (ALAM)
   L-leucine ⇌ (3R)-beta-Leucine  (cytosol)
   Genes: WP_001298341.1 or ECARS42123_RS11155

3. dihydroxy-acid dehydratase (2,3-dihydroxy-3-methylbutanoate) (DHAD1), EC 4.2.1.9
   (R)-2,3-Dihydroxy-3-methylbutanoate → 3-methyl-2-oxobutanoate + H2O  (cytosol)
   Genes: 1005563.3.4156.peg
   MetaNetX MNXR68691

4. 3-methyl-2-oxobutanoate synthase (3MOBS), EC 2.3.3.13, 4.1.3.12
   3-Carboxy-3-hydroxy-4-methylpentanoate + CoA + H+ ⇌ 3-methyl-2-oxobutanoate + Acetyl-CoA + H2O  (cytosol)
   Genes: 1005563.3.111.peg
   MetaNetX MNXR3135

5. Valine Transaminase (VALTA), EC 2.6.1.42, 2.6.1.6
   2-Oxoglutarate + L-valine ⇌ 3-methyl-2-oxobutanoate + L-glutamate  (cytosol)
   Genes: 1005563.3.4155_18.peg
   KEGG R01214; MetaNetX MNXR96230

6. Valine-pyruvate aminotransferase, reversible (VPAMTr), EC 2.6.1.66
   Pyruvate + L-valine ⇌ 3-methyl-2-oxobutanoate + L-alanine  (cytosol)
   Genes: 1005563.3.3925.peg
   MetaNetX MNXR5342

7. Isoleucine Transaminase (ILETA), EC 2.6.1.42
   2-Oxoglutarate + L-isoleucine ⇌ 3-methyl-2-oxopentanoate + L-glutamate  (cytosol)
   Genes: 1005563.3.4155_18.peg
   Rhea 24804; KEGG R02199; MetaNetX MNXR96228

8. 2-oxoisovalerate dehydrogenase (acylating; 3-methyl-2-oxopentanoate) (OIVD3), EC 1.2.1.25
   3-methyl-2-oxopentanoate + CoA + NAD+ → 2-methylbutanoyl-CoA(4-) + CO2 + NADH  (cytosol)
   MetaNetX MNXR79602

9. (S)-2-methylbutanoyl-CoA:oxygen 2,3-oxidoreductase (ACOAD20), EC 1.3.8.1
   2 2-methylbutanoyl-CoA(4-) + O2 → 2 2-methylcrotonoyl-CoA(4-) + 2 H2O  (cytosol)
   Genes: ECARS42123_RS21680
   MetaNetX MNXR79601

10. Leucine Transaminase (LEUTA), EC 2.6.1.42, 2.6.1.6, 2.6.1.67
   2-Oxoglutarate + L-leucine ⇌ 4-methyl-2-oxopentanoate + L-glutamate  (cytosol)
   Genes: 1005563.3.4155_18.peg
   Rhea 18324; KEGG R01090; MetaNetX MNXR96229

11. 2-oxoisovalerate dehydrogenase (acylating; 4-methyl-2-oxopentaoate) (OIVD1r), EC 1.2.1.25
   4-methyl-2-oxopentanoate + CoA + NAD+ ⇌ CO2 + Isovaleryl-CoA + NADH  (cytosol)
   MetaNetX MNXR3955

12. 3-Methylbutanoyl-CoA:(acceptor) 2,3-oxidoreductase (ACOAD8), EC 1.3.8.4
   FAD + Isovaleryl-CoA ⇌ 3-methylbut-2-enoyl-CoA(4-) + FADH2  (cytosol)
   Genes: WP_072141153.1
   MetaNetX MNXR81484

13. 3 hydroxyisobutyrate dehydrogenase (HIBD), EC 1.1.1.31
   3-hydroxy-2-methylpropanoate + NAD+ → 2-methyl-3-oxopropanoate + H+ + NADH  (cytosol)
   Genes: ECARS42123_RS10800 or ECARS42123_RS03285
   MetaNetX MNXR2960

14. (2R,3S)-3-methylmalate:NAD+ oxidoreductase (IPMD2)
   D-erythro-3-Methylmalate + NAD+ → 2-Oxobutanoate + CO2 + NADH  (cytosol)
   Genes: 1005563.3.110.peg

15. (S)-2-Aceto-2-hydroxybutanoate pyruvate-lyase (carboxylating) (ACHBPL), EC 2.2.1.6
   2-Oxobutanoate + Hydroxy ethyl Thiamin diphosphate ⇌ (S)-2-Aceto-2-hydroxybutanoate + Thiamine diphosphate  (cytosol)
   Genes: 1005563.3.114_6.peg or 1005563.3.115_7.peg or 1005563.3.4071_7.peg or 1005563.3.4072_6.peg or 1005563.3.4153_6.peg or 1005563.3.4154_7.peg
   MetaNetX MNXR79679

16. (S)-2-Aceto-2-hydroxybutanoate isomerase (2AHBUTI), EC 1.1.1.86, 5.4.99.3
   (S)-2-Aceto-2-hydroxybutanoate ⇌ (R)-3-Hydroxy-3-methyl-2-oxopentanoate  (cytosol)
   Genes: (WP_000024951.1 or ECARS42123_RS03645) or (WP_000024951.1 or ECARS42123_RS03645)
   MetaNetX MNXR76597

17. (R)-2,3-Dihydroxy-3-methylpentanoate:NADP+ oxidoreductase (23DHMPO), EC 1.1.1.86
   (R)-2,3-Dihydroxy-3-methylpentanoate + NADP+ ⇌ (R)-3-Hydroxy-3-methyl-2-oxopentanoate + H+ + NADPH  (cytosol)
   Genes: (WP_000024951.1 or ECARS42123_RS03645) or (WP_000024951.1 or ECARS42123_RS03645)
   MetaNetX MNXR83171

18. ketol-acid reductoisomerase (2-Acetolactate) (KARA2), EC 1.1.1.86
   (S)-2-Aceto-2-hydroxybutanoate + H+ + NADPH ⇌ (R)-2,3-Dihydroxy-3-methylpentanoate + NADP+  (cytosol)
   Genes: 1005563.3.4159.peg

19. Dihydroxy-acid dehydratase (2,3-dihydroxy-3-methylpentanoate) (DHAD2), EC 4.2.1.9
   (R)-2,3-Dihydroxy-3-methylpentanoate → 3-methyl-2-oxopentanoate + H2O  (cytosol)
   Genes: 1005563.3.4156.peg
   MetaNetX MNXR79704

20. pyruvatethiamin diphosphate acetaldehydetransferase (ACLS_a), EC 2.2.1.6
   H+ + Pyruvate + Thiamine diphosphate → CO2 + Hydroxy ethyl Thiamin diphosphate  (cytosol)
   Genes: ((ECARS42123_RS22365 or ECARS42123_RS04070 or ECARS42123_RS03675) and (ECARS42123_RS03670 or ECARS42123_RS22360 or WP_001252744.1 or ECARS42123_RS04075)) or (ECARS42123_RS22195 or WP_000003820.1) or (WP_000750712.1 or WP_000168476.1)
   MetaNetX MNXR73600

21. 2-Acetolactate pyruvate-lyase (carboxylating) (ACLS_b), EC 2.2.1.6
   (S)-2-Acetolactate + Thiamine diphosphate ⇌ Hydroxy ethyl Thiamin diphosphate + Pyruvate  (cytosol)
   Genes: 1005563.3.114_6.peg or 1005563.3.115_7.peg or 1005563.3.4071_7.peg or 1005563.3.4072_6.peg or 1005563.3.4153_6.peg or 1005563.3.4154_7.peg
   MetaNetX MNXR70454

22. acetolactate synthase (ACLS), EC 2.2.1.6
   H+ + 2 Pyruvate → (S)-2-Acetolactate + CO2  (cytosol)
   Genes: WP_000168476.1 or WP_000750712.1
   MetaNetX MNXR68259

23. (S)-2-Acetolactate isomerase (ALACI), EC 5.4.99.3, 1.1.1.86
   (S)-2-Acetolactate ⇌ 2-Oxo-3-hydroxyisovalerate  (cytosol)
   Genes: 1005563.3.4159.peg
   MetaNetX MNXR74397

24. ketol-acid reductoisomerase (2,3-dihydroxy-3-methylbutanoate) (KARA3), EC 1.1.1.86
   (R)-2,3-Dihydroxy-3-methylbutanoate + NADP+ ⇌ 2-Oxo-3-hydroxyisovalerate + H+ + NADPH  (cytosol)
   Genes: 1005563.3.4159.peg
   MetaNetX MNXR74267

25. ketol-acid reductoisomerase (2,3-dihydroxy-3-methylbutanoate) (KARA1), EC 1.1.1.86
   (R)-2,3-Dihydroxy-3-methylbutanoate + NADP+ ⇌ (S)-2-Acetolactate + H+ + NADPH  (cytosol)
   Genes: 1005563.3.4159.peg
   MetaNetX MNXR69294

26. Lipoamide synthase (LPAMS), EC 1.2.4.1
   S-Acetyldihydrolipoamide + Thiamine diphosphate → Hydroxy ethyl Thiamin diphosphate + lipoamide  (cytosol)
   Genes: ECARS42123_RS22195 or WP_000003820.1
   MetaNetX MNXR79609

27. 3-isopropylmalate dehydrogenase (EC 1.1.1.85) (IPMDr)
   3-Carboxy-2-hydroxy-4-methylpentanoate + NAD+ ⇌ 3-Carboxy-4-methyl-2-oxopentanoate + H+ + NADH  (cytosol)
   Genes: 1005563.3.110.peg
   MetaNetX MNXR3132

28. 2-Oxo-4-methyl-3-carboxypentanoate decarboxylation (OMCDC), EC 1.1.1.85
   3-Carboxy-4-methyl-2-oxopentanoate + H+ → 4-methyl-2-oxopentanoate + CO2  (cytosol)
   MetaNetX MNXR3962

29. 3-isopropylmalate dehydratase (IPPMIa), EC 4.2.1.33
   3-Carboxy-2-hydroxy-4-methylpentanoate ⇌ 2-Isopropylmaleate + H2O  (cytosol)
   Genes: 1005563.3.108_16.peg or 1005563.3.109_15.peg
   MetaNetX MNXR3134

30. 2-isopropylmalate hydratase (IPPMIb), EC 4.2.1.33
   2-Isopropylmaleate + H2O ⇌ 3-Carboxy-3-hydroxy-4-methylpentanoate  (cytosol)
   Genes: 1005563.3.108_16.peg or 1005563.3.109_15.peg
   MetaNetX MNXR3133

31. 2-Methylacetyl-CoA thiolase (MACCOAT), EC 2.3.1.16
   2-methylacetoacetyl-CoA(4-) + CoA → Acetyl-CoA + Propanoyl-CoA  (cytosol)
   Genes: ECARS42123_RS03290 or ECARS42123_RS10795 or ECARS42123_RS11360
   MetaNetX MNXR342

32. (2R,3S)-2-methylmalyl-CoA hydro-lyase (2-methylfumaryl-CoA-forming) (MMCOAHL)
   L-erythro-3-Methylmalyl-CoA ⇌ H2O + H+ + Mesaconyl-CoA  (cytosol)
   Genes: ECARS42123_RS03285 or ECARS42123_RS10800

33. methylmalonate-semialdehyde dehydrogenase (propanol) (MMSAD2), EC 1.2.1.27
   CoA + NAD+ + Propanal → H+ + NADH + Propanoyl-CoA  (cytosol)
   Genes: ECARS42123_RS12390
   MetaNetX MNXR3606